518.0 (lanl/friendlyNets): beta-Alanine metabolism
Organism: Bordetella bronchiseptica
5 reactions and 9 genes.
The model file names no subsystems; reactions are grouped by the subsystem or pathway that their identifiers have in BiGG, VMH, KEGG or MetaCyc, so a group may be only a fragment of its pathway.

- 3-Oxopropanoate + NAD + CoA <-> NADH + CO2 + Acetyl-CoA in the cytosol. 3-Oxopropanoate:NAD+ oxidoreductase (decarboxylating, CoA-acetylating) (EC 1.2.1.18, 1.2.1.27), encoded by QIX99652.1.
- L-Alanine + 3-Oxopropanoate <-> Pyruvate + beta-Alanine in the cytosol. L-Alanine:3-oxopropanoate aminotransferase (EC 2.6.1.18), encoded by QIY01638.1 or QIX99416.1.
- NADH + 2 H+ + beta-Alanine <-> 3-Aminopropanal + H2O + NAD in the cytosol. 3-aminopropanal:NAD+ oxidoreductase (EC 1.2.1.-, 1.2.1.19, 1.2.1.3), encoded by QIY01810.1 or QIX98982.1 or QIX98744.1 or QIX99414.1.
- ATP + beta-Alanine + Pantoate -> PPi + AMP + 2 H+ + PAN in the cytosol. (R)-Pantoate:beta-alanine ligase (AMP-forming) (EC 6.3.2.1), encoded by QIY00340.1.
- L-Aspartate + H+ -> CO2 + beta-Alanine in the cytosol. L-aspartate 1-carboxy-lyase (beta-alanine-forming) (EC 4.1.1.11, 4.1.1.15), encoded by QIY02700.1.